One subsystem of iNbom (maureencarey/paradigm), a genome-scale metabolic model of an organism or community that the file does not name: 53 reactions.
The model file names no subsystems; reactions are grouped by the subsystem or pathway that their identifiers have in BiGG, VMH, KEGG or MetaCyc, so a group may be only a fragment of its pathway.

1. D-methionine transport via ABC system
   ATP [cytoplasm] + H2O [cytoplasm] + D-Methionine [extracellular] → ADP [cytoplasm] + H+ [cytoplasm] + D-Methionine [cytoplasm] + Phosphate [cytoplasm]

2. Ethanesulfonate transport via ABC system
   ATP [cytoplasm] + Ethanesulfonate [extracellular] + H2O [cytoplasm] → ADP [cytoplasm] + Ethanesulfonate [cytoplasm] + H+ [cytoplasm] + Phosphate [cytoplasm]

3. Hexanesulfonate transport via ABC system
   ATP [cytoplasm] + H2O [cytoplasm] + Hexanesulfonate [extracellular] → ADP [cytoplasm] + H+ [cytoplasm] + Hexanesulfonate [cytoplasm] + Phosphate [cytoplasm]

4. Cysteate transport via ABC system
   L-Cysteate [extracellular] + ATP [cytoplasm] + H2O [cytoplasm] → L-Cysteate [cytoplasm] + ADP [cytoplasm] + H+ [cytoplasm] + Phosphate [cytoplasm]

5. Methanesulfonate transport via ABC system
   ATP [cytoplasm] + H2O [cytoplasm] + Methanesulfonate [extracellular] → ADP [cytoplasm] + H+ [cytoplasm] + Methanesulfonate [cytoplasm] + Phosphate [cytoplasm]

6. D galactose transport in via proton symport
   D-Galactose [extracellular] + H+ [extracellular] → D-Galactose [cytoplasm] + H+ [cytoplasm]

7. Phosphate transport via ABC system, EC 3.6.3.27
   ATP [cytoplasm] + H2O [cytoplasm] + Phosphate [extracellular] → ADP [cytoplasm] + H+ [cytoplasm] + 2 Phosphate [cytoplasm]

8. Iron (III) transport via ABC system, EC 3.6.3.30
   ATP [cytoplasm] + Iron (Fe3+) [extracellular] + H2O [cytoplasm] → ADP [cytoplasm] + Iron (Fe3+) [cytoplasm] + H+ [cytoplasm] + Phosphate [cytoplasm]

9. D-xylose transport in via proton symport
   H+ [extracellular] + D-Xylose [extracellular] → H+ [cytoplasm] + D-Xylose [cytoplasm]

10. Na+/K+ Exchanging ATPase, EC 3.6.3.9
   ATP [cytoplasm] + H2O [cytoplasm] + Potassium [extracellular] + Sodium [cytoplasm] → ADP [cytoplasm] + H+ [cytoplasm] + Potassium [cytoplasm] + Sodium [extracellular] + Phosphate [cytoplasm]

11. Glucan transport via ATP transporter
   ATP [cytoplasm] + Beta-1,3/1,4-glucan (Barley, n=6, Glc beta1->3,4 Glc) [extracellular] + H2O [cytoplasm] → ADP [cytoplasm] + Beta-1,3/1,4-glucan (Barley, n=6, Glc beta1->3,4 Glc) [cytoplasm] + H+ [cytoplasm] + Phosphate [cytoplasm]

12. Calcium efflux  via ABC system, EC 3.6.3.8
   ATP [cytoplasm] + Calcium [cytoplasm] + H2O [cytoplasm] → ADP [cytoplasm] + Calcium [extracellular] + H+ [cytoplasm] + Phosphate [cytoplasm]

13. Ferrichrome transport via ABC system
   ATP [cytoplasm] + Ferrichrome C24H38FeN9O11 [extracellular] + H2O [cytoplasm] → ADP [cytoplasm] + Ferrichrome C24H38FeN9O11 [cytoplasm] + H+ [cytoplasm] + Phosphate [cytoplasm]

14. Sulfoacetate transport via ABC system
   ATP [cytoplasm] + H2O [cytoplasm] + Sulfoacetate [extracellular] → ADP [cytoplasm] + H+ [cytoplasm] + Phosphate [cytoplasm] + Sulfoacetate [cytoplasm]

15. Cobalt transport via ABC system
   ATP [cytoplasm] + Co2+ [extracellular] + H2O [cytoplasm] → ADP [cytoplasm] + Co2+ [cytoplasm] + H+ [cytoplasm] + Phosphate [cytoplasm]

16. Iron  III  dicitrate transport via ABC system
   ATP [cytoplasm] + 2 Citrate [extracellular] + Iron (Fe3+) [extracellular] + H2O [cytoplasm] → ADP [cytoplasm] + 2 Citrate [cytoplasm] + Iron (Fe3+) [cytoplasm] + H+ [cytoplasm] + Phosphate [cytoplasm]

17. L-glutamine transport via ABC system, EC 3.6.3.21
   ATP [cytoplasm] + L-Glutamine [extracellular] + H2O [cytoplasm] → ADP [cytoplasm] + L-Glutamine [cytoplasm] + H+ [cytoplasm] + Phosphate [cytoplasm]

18. Taurine transport via ABC system, EC 3.6.3.36
   ATP [cytoplasm] + H2O [cytoplasm] + Taurine [extracellular] → ADP [cytoplasm] + H+ [cytoplasm] + Phosphate [cytoplasm] + Taurine [cytoplasm]

19. Glucan transport via ATP transporter
   ATP [cytoplasm] + Beta-1,3/1,4-glucan (Barley, n=4, Glc beta1->3,4 Glc) [extracellular] + H2O [cytoplasm] → ADP [cytoplasm] + Beta-1,3/1,4-glucan (Barley, n=4, Glc beta1->3,4 Glc) [cytoplasm] + H+ [cytoplasm] + Phosphate [cytoplasm]

20. MOPS transport via ABC system
   ATP [cytoplasm] + H2O [cytoplasm] + MOPS [extracellular] → ADP [cytoplasm] + H+ [cytoplasm] + MOPS [cytoplasm] + Phosphate [cytoplasm]

21. Iron (II) transport via ABC system
   ATP [cytoplasm] + Fe2+ [extracellular] + H2O [cytoplasm] → ADP [cytoplasm] + Fe2+ [cytoplasm] + H+ [cytoplasm] + Phosphate [cytoplasm]

22. L-methionine transport via ABC system
   ATP [cytoplasm] + H2O [cytoplasm] + L-Methionine [extracellular] → ADP [cytoplasm] + H+ [cytoplasm] + L-Methionine [cytoplasm] + Phosphate [cytoplasm]

23. Manganese transport via ABC system, EC 3.6.3.35
   ATP [cytoplasm] + H2O [cytoplasm] + Manganese [extracellular] → ADP [cytoplasm] + H+ [cytoplasm] + Manganese [cytoplasm] + Phosphate [cytoplasm]

24. Nickel transport via ABC system, EC 3.6.3.24
   ATP [cytoplasm] + H2O [cytoplasm] + Nickel [extracellular] → ADP [cytoplasm] + H+ [cytoplasm] + Nickel [cytoplasm] + Phosphate [cytoplasm]

25. H+-exporting ATPase, EC 3.6.3.6
   ATP [cytoplasm] + H2O [cytoplasm] + H+ [cytoplasm] → ADP [cytoplasm] + 2 H+ [extracellular] + Phosphate [cytoplasm]

26. L-arabinose transport via proton symport
   L-Arabinose [extracellular] + H+ [extracellular] → L-Arabinose [cytoplasm] + H+ [cytoplasm]

27. Butanesulfonate transport via ABC system
   ATP [cytoplasm] + Butanesulfonate [extracellular] + H2O [cytoplasm] → ADP [cytoplasm] + Butanesulfonate [cytoplasm] + H+ [cytoplasm] + Phosphate [cytoplasm]

28. Isethionate transport via ABC system
   ATP [cytoplasm] + H2O [cytoplasm] + Isethionate [extracellular] → ADP [cytoplasm] + H+ [cytoplasm] + Isethionate [cytoplasm] + Phosphate [cytoplasm]

29. L methionine R oxide transport via ABC system
   ATP [cytoplasm] + H2O [cytoplasm] + L methionine R oxide [extracellular] → ADP [cytoplasm] + H+ [cytoplasm] + L methionine R oxide [cytoplasm] + Phosphate [cytoplasm]

30. L methionine S oxide transport via ABC system
   ATP [cytoplasm] + H2O [cytoplasm] + L Methionine S oxide [extracellular] → ADP [cytoplasm] + H+ [cytoplasm] + L Methionine S oxide [cytoplasm] + Phosphate [cytoplasm]

31. ATP synthase three protons for one ATP
   ADP [cytoplasm] + 3 H+ [extracellular] + Phosphate [cytoplasm] → ATP [cytoplasm] + H2O [cytoplasm] + 2 H+ [cytoplasm]

32. Sulfate transport via ABC system, EC 3.6.3.25
   ATP [cytoplasm] + H2O [cytoplasm] + Sulfate [extracellular] → ADP [cytoplasm] + H+ [cytoplasm] + Phosphate [cytoplasm] + Sulfate [cytoplasm]

33. L glutamate transport via proton symport  reversible
   L-Glutamate [extracellular] + H+ [extracellular] → L-Glutamate [cytoplasm] + H+ [cytoplasm]

34. Spermidine transport via ABC system, EC 3.6.3.31
   ATP [cytoplasm] + H2O [cytoplasm] + Spermidine [extracellular] → ADP [cytoplasm] + H+ [cytoplasm] + Phosphate [cytoplasm] + Spermidine [cytoplasm]

35. Putrescine transport via ABC system, EC 3.6.3.31
   ATP [cytoplasm] + H2O [cytoplasm] + Putrescine [extracellular] → ADP [cytoplasm] + H+ [cytoplasm] + Phosphate [cytoplasm] + Putrescine [cytoplasm]

36. Thiosulfate transport via ABC system, EC 3.6.3.25
   ATP [cytoplasm] + H2O [cytoplasm] + Thiosulfate [extracellular] → ADP [cytoplasm] + H+ [cytoplasm] + Phosphate [cytoplasm] + Thiosulfate [cytoplasm]

37. Dipeptide transport via ABC system  cgly
   ATP [cytoplasm] + Cys Gly [extracellular] + H2O [cytoplasm] → ADP [cytoplasm] + Cys Gly [cytoplasm] + H+ [cytoplasm] + Phosphate [cytoplasm]

38. L-cysteine transport via ABC system, EC 3.6.3.21
   ATP [cytoplasm] + L-Cysteine [extracellular] + H2O [cytoplasm] → ADP [cytoplasm] + L-Cysteine [cytoplasm] + H+ [cytoplasm] + Phosphate [cytoplasm]

39. Salicin transport via PEP:Pyr PTS
   Phosphoenolpyruvate [cytoplasm] + Salicin [extracellular] → Pyruvate [cytoplasm] + Salicin 6-phosphate [cytoplasm]

40. Sodium proton antiporter (H:NA is 2)
   2 H+ [extracellular] + Sodium [cytoplasm] → 2 H+ [cytoplasm] + Sodium [extracellular]

41. Pyrophosphate energized proton pump, EC 3.6.1.1
   H2O [cytoplasm] + Diphosphate [cytoplasm] → H+ [extracellular] + 2 Phosphate [cytoplasm]

42. Magnesium transport via ABC system, EC 3.6.3.2
   ATP [cytoplasm] + H2O [cytoplasm] + Magnesium [extracellular] → ADP [cytoplasm] + H+ [cytoplasm] + Magnesium [cytoplasm] + Phosphate [cytoplasm]

43. Heme transport via ABC system, EC 3.6.3.41
   ATP [cytoplasm] + H2O [cytoplasm] + Protoheme C34H30FeN4O4 [extracellular] → ADP [cytoplasm] + H+ [cytoplasm] + Protoheme C34H30FeN4O4 [cytoplasm] + Phosphate [cytoplasm]

44. L aspartate reversible transport via proton symport
   L-Aspartate [extracellular] + H+ [extracellular] → L-Aspartate [cytoplasm] + H+ [cytoplasm]

45. Molybdate transport via ABC system, EC 3.6.3.29
   ATP [cytoplasm] + H2O [cytoplasm] + Molybdate [extracellular] → ADP [cytoplasm] + H+ [cytoplasm] + Molybdate [cytoplasm] + Phosphate [cytoplasm]

46. Protein_t
   protein [cytoplasm] → protein [extracellular]

47. Acetoin transport via ABC system
   R Acetoin [extracellular] + ATP [cytoplasm] + H2O [cytoplasm] → R Acetoin [cytoplasm] + ADP [cytoplasm] + H+ [cytoplasm] + Phosphate [cytoplasm]

48. Acetoin efflux  via ABC system
   R Acetoin [cytoplasm] + ATP [cytoplasm] + H2O [cytoplasm] → R Acetoin [extracellular] + ADP [cytoplasm] + H+ [cytoplasm] + Phosphate [cytoplasm]

49. CD2abc2, EC 3.6.3.46
   ATP [cytoplasm] + Cadmium [extracellular] + H2O [cytoplasm] → ADP [cytoplasm] + Cadmium [cytoplasm] + H+ [cytoplasm] + Phosphate [cytoplasm]

50. Cadmium transport out via ABC system, EC 3.6.3.3, 3.6.3.46
   ATP [cytoplasm] + Cadmium [cytoplasm] + H2O [cytoplasm] → ADP [cytoplasm] + Cadmium [extracellular] + H+ [cytoplasm] + Phosphate [cytoplasm]

51. Cadminum transport out via antiport
   Cadmium [cytoplasm] + H+ [extracellular] + Potassium [extracellular] → Cadmium [extracellular] + H+ [cytoplasm] + Potassium [cytoplasm]

52. Zinc transport via ABC system, EC 3.6.3.5
   ATP [cytoplasm] + H2O [cytoplasm] + Zinc [extracellular] → ADP [cytoplasm] + H+ [cytoplasm] + Phosphate [cytoplasm] + Zinc [cytoplasm]

53. Zinc transport out via antiport
   H+ [extracellular] + Potassium [extracellular] + Zinc [cytoplasm] → H+ [cytoplasm] + Potassium [cytoplasm] + Zinc [extracellular]

Subsystem: Transport